One subsystem of Path2Models BMID000000140286, a genome-scale metabolic model of Treponema brennaborense (strain DSM 12168 / CIP 105900 / DD5/3): 2 reactions and 1 gene.
The model assigns no subsystems; reactions are grouped by the KEGG pathway of their KEGG reaction, so a group may be only a fragment of its pathway. Arrows are two-way because the pipeline did not curate directions.

reaction | equation | compartment | EC | gene rule | PMID
beta-D-Glucosyl-2-coumarinate glucohydrolase | H2O + cis-beta-D-glucosyl-2-hydroxycinnamate <-> cis-2-coumarate + D-glucopyranose | intracellular | 3.2.1.21 | Trebr_2319 | -
R04999 | H2O + coumarin <-> H(+) + cis-2-coumarate | intracellular | - | - | -

Subsystem: Phenylpropanoid biosynthesis